One subsystem of GCF_016027455.1 (allons42/eBiota), a genome-scale metabolic model of an organism or community that the file does not name: 3 reactions and 4 genes.
The model file names no subsystems; reactions are grouped by the subsystem or pathway that their identifiers have in BiGG, VMH, KEGG or MetaCyc, so a group may be only a fragment of its pathway.

- ATP + 2 H+ + 2-Dehydro-D-gluconate → ADP + 6-Phospho-2-dehydro-D-gluconate in the cytosol. Dehydrogluconokinase (EC 2.7.1.13), encoded by WP_006026898.1.
- NADPH + 6-Phospho-2-dehydro-D-gluconate ⇌ 6-Phospho-D-gluconate + 2 H+ + NADP+ in the cytosol. Phosphogluconate 2 dehydrogenase (EC 1.1.1.43), encoded by WP_006026896.1.
- FAD [cytosol] + D-Gluconate [periplasm] ⇌ FADH2 [cytosol] + 2-Dehydro-D-gluconate [periplasm]. GADktpp (EC 1.1.99.3), encoded by WP_006027349.1 and WP_006028596.1.

Genes: WP_006026898.1, WP_006027349.1, WP_006028596.1, WP_006026896.1

Subsystem: Glycolysis